Pathway: Fatty acid metabolism - Sporomusa acidovorans
KEGG pathway sacv01212
Organism: Sporomusa acidovorans (Prokaryotes > Bacteria > other Bacillota > Sporomusa)
Genes are placed on KEGG's reference pathway by orthology. The organism may not use every step.
Only part of this genome's gene assignments is listed here.
Class: Pathway map

Fatty acid biosynthesis, elongation (module M00083, complete in this genome):
1) Acetyl-[acyl-carrier protein] + Malonyl-[acyl-carrier protein] => Acetoacetyl-[acp]. Acetyl-[acyl-carrier protein] + Malonyl-[acyl-carrier protein] <=> Acetoacetyl-[acp] + CO2 + Acyl-carrier protein (R04355, EC 2.3.1.179). Catalysed by 3-oxoacyl-[acyl-carrier-protein] synthase II: fabF_1 (SPACI_025640), fabF_2 (SPACI_035280).
2) Acetoacetyl-[acp] => (3R)-3-Hydroxybutanoyl-[acyl-carrier protein]. (3R)-3-Hydroxybutanoyl-[acyl-carrier protein] + NADP+ <=> Acetoacetyl-[acp] + NADPH + H+ (R04533, EC 1.1.1.100). Catalysed by 3-oxoacyl-[acyl-carrier protein] reductase: fabG (SPACI_025610).
3) (3R)-3-Hydroxybutanoyl-[acyl-carrier protein] => But-2-enoyl-[acyl-carrier protein]. (3R)-3-Hydroxybutanoyl-[acyl-carrier protein] <=> But-2-enoyl-[acyl-carrier protein] + H2O (R04428, EC 4.2.1.59). Catalysed by 3-hydroxyacyl-[acyl-carrier-protein] dehydratase: fabZ (SPACI_043100).
4) But-2-enoyl-[acyl-carrier protein] => Butyryl-[acp]. Reaction R04429 or R04430.
5) Butyryl-[acp] + Malonyl-[acyl-carrier protein] => 3-Oxohexanoyl-[acp]. Butyryl-[acp] + Malonyl-[acyl-carrier protein] <=> 3-Oxohexanoyl-[acp] + CO2 + Acyl-carrier protein (R04952, EC 2.3.1.179). Catalysed by 3-oxoacyl-[acyl-carrier-protein] synthase II: fabF_1, fabF_2.
6) 3-Oxohexanoyl-[acp] => (3R)-3-Hydroxyhexanoyl-[acyl-carrier protein]. (3R)-3-Hydroxyhexanoyl-[acyl-carrier protein] + NADP+ <=> 3-Oxohexanoyl-[acp] + NADPH + H+ (R04953, EC 1.1.1.100). Catalysed by 3-oxoacyl-[acyl-carrier protein] reductase: fabG.
7) (3R)-3-Hydroxyhexanoyl-[acyl-carrier protein] => trans-Hex-2-enoyl-[acp]. (3R)-3-Hydroxyhexanoyl-[acyl-carrier protein] <=> trans-Hex-2-enoyl-[acp] + H2O (R04954, EC 4.2.1.59). Catalysed by 3-hydroxyacyl-[acyl-carrier-protein] dehydratase: fabZ.
8) trans-Hex-2-enoyl-[acp] => Hexanoyl-[acp]. Reaction R04955 or R04956.
9) Hexanoyl-[acp] + Malonyl-[acyl-carrier protein] => 3-Oxooctanoyl-[acp]. Hexanoyl-[acp] + Malonyl-[acyl-carrier protein] <=> 3-Oxooctanoyl-[acp] + CO2 + Acyl-carrier protein (R04957, EC 2.3.1.179). Catalysed by 3-oxoacyl-[acyl-carrier-protein] synthase II: fabF_1, fabF_2.
10) 3-Oxooctanoyl-[acp] => (3R)-3-Hydroxyoctanoyl-[acyl-carrier protein]. (3R)-3-Hydroxyoctanoyl-[acyl-carrier protein] + NADP+ <=> 3-Oxooctanoyl-[acp] + NADPH + H+ (R04536, EC 1.1.1.100). Catalysed by 3-oxoacyl-[acyl-carrier protein] reductase: fabG.
11) (3R)-3-Hydroxyoctanoyl-[acyl-carrier protein] => trans-Oct-2-enoyl-[acp]. (3R)-3-Hydroxyoctanoyl-[acyl-carrier protein] <=> trans-Oct-2-enoyl-[acp] + H2O (R04537, EC 4.2.1.59). Catalysed by 3-hydroxyacyl-[acyl-carrier-protein] dehydratase: fabZ.
12) trans-Oct-2-enoyl-[acp] => Octanoyl-[acp]. Reaction R04958 or R04959.
13) Octanoyl-[acp] + Malonyl-[acyl-carrier protein] => 3-Oxodecanoyl-[acp]. Octanoyl-[acp] + Malonyl-[acyl-carrier protein] <=> 3-Oxodecanoyl-[acp] + CO2 + Acyl-carrier protein (R04960, EC 2.3.1.179). Catalysed by 3-oxoacyl-[acyl-carrier-protein] synthase II: fabF_1, fabF_2.
14) 3-Oxodecanoyl-[acp] => (3R)-3-Hydroxydecanoyl-[acyl-carrier protein]. (3R)-3-Hydroxydecanoyl-[acyl-carrier protein] + NADP+ <=> 3-Oxodecanoyl-[acp] + NADPH (R04534, EC 1.1.1.100). Catalysed by 3-oxoacyl-[acyl-carrier protein] reductase: fabG.
15) (3R)-3-Hydroxydecanoyl-[acyl-carrier protein] => trans-Dec-2-enoyl-[acp]. (3R)-3-Hydroxydecanoyl-[acyl-carrier protein] <=> trans-Dec-2-enoyl-[acp] + H2O (R04535, EC 4.2.1.59). Catalysed by 3-hydroxyacyl-[acyl-carrier-protein] dehydratase: fabZ.
16) trans-Dec-2-enoyl-[acp] => Decanoyl-[acp]. Reaction R04961 or R04962.
17) Decanoyl-[acp] + Malonyl-[acyl-carrier protein] => 3-Oxododecanoyl-[acp]. Decanoyl-[acp] + Malonyl-[acyl-carrier protein] <=> 3-Oxododecanoyl-[acp] + CO2 + Acyl-carrier protein (R04963, EC 2.3.1.179). Catalysed by 3-oxoacyl-[acyl-carrier-protein] synthase II: fabF_1, fabF_2.
18) 3-Oxododecanoyl-[acp] => (3R)-3-Hydroxydodecanoyl-[acyl-carrier protein]. (3R)-3-Hydroxydodecanoyl-[acyl-carrier protein] + NADP+ <=> 3-Oxododecanoyl-[acp] + NADPH + H+ (R04964, EC 1.1.1.100). Catalysed by 3-oxoacyl-[acyl-carrier protein] reductase: fabG.
19) (3R)-3-Hydroxydodecanoyl-[acyl-carrier protein] => trans-Dodec-2-enoyl-[acp]. (3R)-3-Hydroxydodecanoyl-[acyl-carrier protein] <=> trans-Dodec-2-enoyl-[acp] + H2O (R04965, EC 4.2.1.59). Catalysed by 3-hydroxyacyl-[acyl-carrier-protein] dehydratase: fabZ.
20) trans-Dodec-2-enoyl-[acp] => Dodecanoyl-[acyl-carrier protein]. Reaction R04724 or R04725.
21) Dodecanoyl-[acyl-carrier protein] + Malonyl-[acyl-carrier protein] => 3-Oxotetradecanoyl-[acp]. Dodecanoyl-[acyl-carrier protein] + Malonyl-[acyl-carrier protein] <=> 3-Oxotetradecanoyl-[acp] + CO2 + Acyl-carrier protein (R04726, EC 2.3.1.179). Catalysed by 3-oxoacyl-[acyl-carrier-protein] synthase II: fabF_1, fabF_2.
22) 3-Oxotetradecanoyl-[acp] => (3R)-3-Hydroxytetradecanoyl-[acyl-carrier protein]. (3R)-3-Hydroxytetradecanoyl-[acyl-carrier protein] + NADP+ <=> 3-Oxotetradecanoyl-[acp] + NADPH + H+ (R04566, EC 1.1.1.100). Catalysed by 3-oxoacyl-[acyl-carrier protein] reductase: fabG.
23) (3R)-3-Hydroxytetradecanoyl-[acyl-carrier protein] => trans-Tetradec-2-enoyl-[acp]. (3R)-3-Hydroxytetradecanoyl-[acyl-carrier protein] <=> trans-Tetradec-2-enoyl-[acp] + H2O (R04568, EC 4.2.1.59). Catalysed by 3-hydroxyacyl-[acyl-carrier-protein] dehydratase: fabZ.
24) trans-Tetradec-2-enoyl-[acp] => Tetradecanoyl-[acp]. Reaction R04966 or R04967.
25) Tetradecanoyl-[acp] + Malonyl-[acyl-carrier protein] => 3-Oxohexadecanoyl-[acp]. Tetradecanoyl-[acp] + Malonyl-[acyl-carrier protein] <=> 3-Oxohexadecanoyl-[acp] + CO2 + Acyl-carrier protein (R04968, EC 2.3.1.179). Catalysed by 3-oxoacyl-[acyl-carrier-protein] synthase II: fabF_1, fabF_2.
26) 3-Oxohexadecanoyl-[acp] => (3R)-3-Hydroxypalmitoyl-[acyl-carrier protein]. (3R)-3-Hydroxypalmitoyl-[acyl-carrier protein] + NADP+ <=> 3-Oxohexadecanoyl-[acp] + NADPH + H+ (R04543, EC 1.1.1.100). Catalysed by 3-oxoacyl-[acyl-carrier protein] reductase: fabG.
27) (3R)-3-Hydroxypalmitoyl-[acyl-carrier protein] => trans-Hexadec-2-enoyl-[acp]. (3R)-3-Hydroxypalmitoyl-[acyl-carrier protein] <=> trans-Hexadec-2-enoyl-[acp] + H2O (R04544, EC 4.2.1.59). Catalysed by 3-hydroxyacyl-[acyl-carrier-protein] dehydratase: fabZ.
28) trans-Hexadec-2-enoyl-[acp] => Hexadecanoyl-[acp]. Reaction R04969 or R04970.

Fatty acid biosynthesis, initiation (module M00082, partly present):
1) Acetyl-CoA => Malonyl-CoA. ATP + Acetyl-CoA + HCO3- <=> ADP + Orthophosphate + Malonyl-CoA (R00742, EC 6.4.1.2). Catalysed by acetyl-CoA carboxylase, biotin carboxylase subunit: accC_1 (SPACI_048950), accC_2 (SPACI_049170); acetyl-CoA carboxylase biotin carboxyl carrier protein: accB (SPACI_048960).
2) Malonyl-CoA => Malonyl-[acyl-carrier protein]. Malonyl-CoA + Acyl-carrier protein <=> CoA + Malonyl-[acyl-carrier protein] (R01626, EC 2.3.1.39). Catalysed by [acyl-carrier-protein] S-malonyltransferase: fabD (SPACI_025600).
3) From the substrate of step 1: Acetyl-CoA => Acetyl-[acyl-carrier protein]. Reaction R01624.
4) Acetyl-[acyl-carrier protein] + Malonyl-[acyl-carrier protein] => Acetoacetyl-[acp]. Reaction R04355 (fabF_1, fabF_2), as in step 1 of module M00083.
  Alternative to steps 3-4: Acetyl-CoA + Malonyl-[acyl-carrier protein] => Acetoacetyl-[acp]. Acetyl-CoA + Malonyl-[acyl-carrier protein] <=> Acetoacetyl-[acp] + CoA + CO2 (R10707, EC 2.3.1.180). Catalysed by 3-oxoacyl-[acyl-carrier-protein] synthase III: fabHA_1 (SPACI_000100), fabH_1 (SPACI_008170), fabHA_2 (SPACI_025580), fabHA_3 (SPACI_041630), fabH_2 (SPACI_041810), fabH_3 (SPACI_051600).

Further reactions:
  Hexanoyl-CoA => trans-Hex-2-enoyl-CoA. Hexanoyl-CoA + FAD <=> trans-Hex-2-enoyl-CoA + FADH2 (R04751, EC 1.3.8.1). Catalysed by butyryl-CoA dehydrogenase: bcd_1 (SPACI_011130), SPACI_016270, mmgC_2 (SPACI_016810), bcd_2 (SPACI_037940), bcd_3 (SPACI_048350).
  Butanoyl-CoA <=> Crotonoyl-CoA. Butanoyl-CoA + FAD <=> FADH2 + Crotonoyl-CoA (R01175, EC 1.3.8.1). Catalysed by butyryl-CoA dehydrogenase: bcd_1, SPACI_016270, mmgC_2, bcd_2, bcd_3.
  Hexadecanoic acid => Palmitoyl-CoA. ATP + Hexadecanoic acid + CoA <=> AMP + Palmitoyl-CoA + Diphosphate (R01280, EC 6.2.1.3). Catalysed by long-chain-fatty-acid---CoA ligase: SPACI_014900, lcfB_1 (SPACI_015750), lcfB_2 (SPACI_023640), lcfB_3 (SPACI_025380).
  Hexadecanoyl-[acp] => 3-Oxostearoyl-[acp]. Hexadecanoyl-[acp] + Malonyl-[acyl-carrier protein] <=> 3-Oxostearoyl-[acp] + Acyl-carrier protein + CO2 (R07762, EC 2.3.1.179). Catalysed by 3-oxoacyl-[acyl-carrier-protein] synthase II: fabF_1, fabF_2.
  3-Oxostearoyl-[acp] => (3R)-3-Hydroxyoctadecanoyl-[acyl-carrier protein]. 3-Oxostearoyl-[acp] + NADPH + H+ <=> (3R)-3-Hydroxyoctadecanoyl-[acyl-carrier protein] + NADP+ (R07763, EC 1.1.1.100). Catalysed by 3-oxoacyl-[acyl-carrier protein] reductase: fabG.
  (3R)-3-Hydroxyoctadecanoyl-[acyl-carrier protein] => (2E)-Octadecenoyl-[acp]. (3R)-3-Hydroxyoctadecanoyl-[acyl-carrier protein] <=> (2E)-Octadecenoyl-[acp] + H2O (R07764, EC 2.3.1.-, 4.2.1.-). Catalysed by 3-hydroxyacyl-[acyl-carrier-protein] dehydratase: fabZ.

Modules complete in this genome:
  beta-Oxidation, acyl-CoA synthesis (M00086)
  Fatty acid biosynthesis, elongation (M00083)
